Path2Models BMID000000141366: genome-scale metabolic model of Staphylococcus saprophyticus subsp. saprophyticus (strain ATCC 15305 / DSM 20229)
Generated automatically from KEGG and MetaCyc with the SuBliMinaL Toolbox for the Path2Models project (PMID 24180668). The file also holds 910 placeholder transport steps without genes, one for each metabolite, which are not listed.

The model has 920 reactions, 1763 metabolites and 519 genes. Metabolites by compartment: intracellular 866, extracellular 864, biomass 33.
The model assigns no subsystems; reactions are grouped by the KEGG pathway of their KEGG reaction, so a group may be only a fragment of its pathway. Arrows are two-way because the pipeline did not curate directions.

Subsystems (reactions, genes):
- Purine metabolism: 80, 59
- Pyrimidine metabolism: 63, 42
- Glycolysis / Gluconeogenesis: 45, 44
- Fatty acid biosynthesis: 43, 15
- Pyruvate metabolism: 41, 48
- Arginine and proline metabolism: 41, 29
- Amino sugar and nucleotide sugar metabolism: 31, 26
- Phenylalanine, tyrosine and tryptophan biosynthesis: 29, 19
- Alanine, aspartate and glutamate metabolism: 27, 22
- Cysteine and methionine metabolism: 27, 23
- Pentose phosphate pathway: 26, 22
- Citrate cycle (TCA cycle): 26, 26
- Methane metabolism: 25, 31
- Glycine, serine and threonine metabolism: 25, 29
- Carbon fixation pathways in prokaryotes: 25, 42
- Reactions with no subsystem: 25, 41
- Valine, leucine and isoleucine biosynthesis: 24, 11
- Aminoacyl-tRNA biosynthesis: 24, 24
- One carbon pool by folate: 23, 16
- Folate biosynthesis: 23, 18
- Valine, leucine and isoleucine degradation: 22, 21
- Pantothenate and CoA biosynthesis: 19, 16
- Porphyrin and chlorophyll metabolism: 19, 16
- Carbon fixation in photosynthetic organisms: 18, 16
- Fatty acid degradation: 18, 10
- Galactose metabolism: 17, 10
- Peptidoglycan biosynthesis: 17, 14
- Glyoxylate and dicarboxylate metabolism: 16, 18
- Butanoate metabolism: 16, 22
- Histidine metabolism: 16, 16
- Starch and sucrose metabolism: 15, 14
- Terpenoid backbone biosynthesis: 15, 13
- Fructose and mannose metabolism: 14, 13
- Glycerophospholipid metabolism: 14, 13
- Fatty acid elongation: 13, 5
- Ubiquinone and other terpenoid-quinone biosynthesis: 13, 10
- Lysine biosynthesis: 13, 13
- Sulfur metabolism: 12, 11
- Glycerolipid metabolism: 12, 13
- Propanoate metabolism: 11, 18
- Thiamine metabolism: 11, 10
- Riboflavin metabolism: 11, 6
- Biotin metabolism: 11, 8
- Glutathione metabolism: 10, 7
- Selenocompound metabolism: 10, 9
- Nicotinate and nicotinamide metabolism: 10, 7
- Pentose and glucuronate interconversions: 9, 9
- Tryptophan metabolism: 9, 9
- Lysine degradation: 8, 10
- Vitamin B6 metabolism: 8, 4
- Biosynthesis of unsaturated fatty acids: 6, 7
- Tyrosine metabolism: 6, 5
- Nitrogen metabolism: 6, 6
- D-Glutamine and D-glutamate metabolism: 6, 8
- C5-Branched dibasic acid metabolism: 6, 9
- beta-Alanine metabolism: 6, 6
- Phenylalanine metabolism: 6, 4
- Chloroalkane and chloroalkene degradation: 6, 5
- Naphthalene degradation: 6, 3
- Benzoate degradation: 5, 6
- Cyanoamino acid metabolism: 5, 4
- Taurine and hypotaurine metabolism: 5, 8
- Inositol phosphate metabolism: 4, 2
- Synthesis and degradation of ketone bodies: 4, 6
- Chlorocyclohexane and chlorobenzene degradation: 4, 2
- D-Alanine metabolism: 4, 6
- Lipoic acid metabolism: 4, 3
- Ascorbate and aldarate metabolism: 3, 3
- Glucosinolate biosynthesis: 3, 1
- Geraniol degradation: 3, 2
- Aminobenzoate degradation: 3, 3
- D-Arginine and D-ornithine metabolism: 3, 1
- Streptomycin biosynthesis: 3, 3
- Butirosin and neomycin biosynthesis: 3, 2
- Arachidonic acid metabolism: 3, 2
- alpha-Linolenic acid metabolism: 3, 1
- Polycyclic aromatic hydrocarbon degradation: 3, 1
- Novobiocin biosynthesis: 2, 3
- Isoquinoline alkaloid biosynthesis: 2, 2
- Tropane, piperidine and pyridine alkaloid biosynthesis: 2, 2
- Bisphenol degradation: 2, 1
- Phosphonate and phosphinate metabolism: 2, 2
- Toluene degradation: 2, 1
- Limonene and pinene degradation: 2, 3
- Steroid biosynthesis: 2, 1
- Sesquiterpenoid and triterpenoid biosynthesis: 2, 1
- Primary bile acid biosynthesis: 2, 1
- Sphingolipid metabolism: 2, 1
- Retinol metabolism: 2, 2
- Biosynthesis of siderophore group nonribosomal peptides: 1, 1
- Atrazine degradation: 1, 3
- Dioxin degradation: 1, 1
- Benzoxazinoid biosynthesis: 1, 1
- Tetracycline biosynthesis: 1, 6
- Aflatoxin biosynthesis: 1, 6
- Carotenoid biosynthesis: 1, 1
- Biosynthesis of type II polyketide products: 1, 1
- Zeatin biosynthesis: 1, 1
- Xylene degradation: 1, 1
- Penicillin and cephalosporin biosynthesis: 1, 1
- Biosynthesis of ansamycins: 1, 1
- Ethylbenzene degradation: 1, 1

Biomass reaction BIOMASS_REACTION: glycine + L-tyrosine zwitterion + L-aspartate(1-) + L-lysinium(1+) + L-threonine zwitterion + L-isoleucine zwitterion + L-leucine zwitterion + L-valine zwitterion + L-argininium(1+) + L-asparagine zwitterion + glutamate(1-) + L-glutamine zwitterion + L-proline + L-histidine zwitterion + L-alanine zwitterion + L-serine + L-cysteine zwitterion + L-methionine zwitterion + L-phenylalanine + L-tryptophan zwitterion + AMP + GMP(3-) + CMP + UMP(2-) + dAMP + dGMP(2-) + dCMP(2-) + dTMP + glycogen + ATP => ADP + phosphate + biomass